One subsystem of protein (wtscott31/megasphaera-mjr8396c-gem), a genome-scale metabolic model of Bifidobacterium adolescentis: 14 reactions and 4 genes.

- UDP-glucose ⇌ UDP-galactose in the cytosol. UDPglucose 4-epimerase (EC 5.1.3.2), encoded by WP_033499272.1.
- UDP-glucose + D-Galactose 1-phosphate ⇌ Glucose-1-phosphate + UDP-galactose in the cytosol. UDPglucose:alpha-D-galactose-1-phosphate uridylyltransferase (EC 2.7.7.12), encoded by WP_038444906.1.
- Glucose-1-phosphate ⇌ D-glucose-6-phosphate in the cytosol. alpha-D-Glucose 1-phosphate 1,6-phosphomutase (EC 5.4.2.2), encoded by WP_033499400.1.
- Glucose-1-phosphate ⇌ beta-D-Glucose 6-phosphate in the cytosol. alpha-D-glucose 1,6-phosphomutase (EC 5.4.2.2), encoded by WP_033499400.1.
- UDP-N-acetylglucosamine ⇌ UDP-N-acetyl-D-galactosamine in the cytosol. UDP-N-acetyl-D-glucosamine 4-epimerase (EC 5.1.3.2), no gene assigned.
- Ribose 1-phosphate ⇌ ribose-5-phosphate in the cytosol. D-Ribose 1,5-phosphomutase (EC 5.4.2.2), encoded by WP_033499400.1.
- D-Glucose ⇌ beta-D-Glucose in the cytosol. D-glucose 1-epimerase (EC 5.1.3.3), no gene assigned.
- dTDPglucose ⇌ dTDP-galactose in the cytosol. dTDPglucose 4-epimerase (EC 5.1.3.2), encoded by WP_033499272.1.
- alpha-D-Hexose 1-phosphate ⇌ alpha-D-Hexose 6-phosphate in the cytosol. alpha-D-Hexose 1-phosphate 1,6-phosphomutase (EC 5.4.2.2), encoded by WP_033499400.1.
- beta D-Galactose ⇌ Galactose in the cytosol. aldose-1-epimerase (EC 5.1.3.3), no gene assigned.
- ATP + Galactose → H+ + ADP + D-Galactose 1-phosphate in the cytosol. ATP:D-galactose 1-phosphotransferase (EC 2.7.1.6), encoded by WP_038444907.1.
- Ribose 1-phosphate ⇌ alpha-D-Ribose 5-phosphate in the cytosol. D-Ribose 1,5-phosphomutase (EC 5.4.2.2), encoded by WP_033499400.1.
- ATP + beta D-Galactose → H+ + ADP + D-Galactose 1-phosphate in the cytosol. ATP:D-galactose 1-phosphotransferase (EC 2.7.1.6), encoded by WP_038444907.1.
- ATP + alpha-D-Galactose → H+ + ADP + D-Galactose 1-phosphate in the cytosol. ATP:D-galactose 1-phosphotransferase (EC 2.7.1.6), encoded by WP_038444907.1.

Genes: WP_033499272.1, WP_038444906.1, WP_033499400.1, WP_038444907.1

Subsystem: D-galactose degradation I (Leloir pathway)